De Novo Triacylglycerol Biosynthesis TG(18:4(6Z,9Z,12Z,15Z)/18:0/20:4(8Z,11Z,14Z,17Z)) (SMP0157963, PW159632)

Organism: Bos taurus
Category: Metabolite Pathway / Metabolic
Propagated by homology from SMP0025784

Summary
A triglyceride (TG, triacylglycerol, TAG, or triacylglyceride) is an ester derived from glycerol and three fatty acids. Triglycerides are the main constituents of body fat in humans and other animals, as well as vegetable fat. They are also present in the blood to enable the bidirectional transference of adipose fat and blood glucose from the liver, and are a major component of human skin oils. (Wikipedia) De novo biosynthesis of triglycerides is also known as the phosphatidic acid pathway, and it is mainly associated with the liver and adipose tissue. All membrane-localized enzymes are coloured dark green in the image. First, dihydroxyacetone phosphate (or glycerone phosphate) from glycolysis is used by the cytosolic enzyme glycerol-3-phosphate dehydrogenase [NAD(+)] to synthesize sn-glycerol 3-phosphate. Second, the mitochondrial outer membrane enzyme glycerol-3-phosphate acyltransferase esterifies an acyl-group to the sn-1 position of sn-glycerol 3-phosphate to form 1-acyl-sn-glycerol 3-phosphate (lysophosphatidic acid or LPA). The next three steps are localized to the endoplasmic reticulum membrane. The enzyme 1-acyl-sn-glycerol-3-phosphate acyltransferase converts LPA into phosphatidic acid (1,2-diacyl-sn-glycerol 3-phosphate) by esterifying an acyl-group to the sn-2 position of the glycerol backbone. Next, magnesium-dependent phosphatidate phosphatase catalyzes the conversion of phosphatidic acid into diacylglycerol. Last, the enzyme diacylglycerol O-acyltransferase synthesizes triacylglycerol from diacylglycerol and a fatty acyl-CoA.

Reactions among these elements
1. Dihydroxyacetone phosphate + NADH => Glycerol 3-phosphate + NAD; catalysed by Glycerol-3-phosphate dehydrogenase [NAD(+)], cytoplasmic (GPD1)
2. Stearidonoyl-CoA + Glycerol 3-phosphate => Coenzyme A + LysoPA(18:4(6Z,9Z,12Z,15Z)/0:0); catalysed by Glycerol-3-phosphate acyltransferase (GNPAT)
3. LysoPA(18:4(6Z,9Z,12Z,15Z)/0:0) + Stearoyl-CoA => Coenzyme A + PA(18:4(6Z,9Z,12Z,15Z)/18:0); catalysed by 1-Acyl-sn-glycerol-3-phosphate acyltransferase
4. PA(18:4(6Z,9Z,12Z,15Z)/18:0) + Water => DG(18:4(6Z,9Z,12Z,15Z)/18:0/0:0) + Phosphate; catalysed by Phosphatidate phosphatase
5. DG(18:4(6Z,9Z,12Z,15Z)/18:0/0:0) + Eicosatetraenoyl-CoA => TG(18:4(6Z,9Z,12Z,15Z)/18:0/20:4(8Z,11Z,14Z,17Z)) + Coenzyme A; catalysed by Diacylglycerol O-acyltransferase

Proteins
Glycerol-3-phosphate dehydrogenase [NAD(+)], cytoplasmic (GPD1, Q5EA88)

Metabolites
Coenzyme A; DG(18:4(6Z,9Z,12Z,15Z)/18:0/0:0); Dihydroxyacetone phosphate; Eicosatetraenoyl-CoA; Glycerol 3-phosphate; Hydrogen Ion; LysoPA(18:4(6Z,9Z,12Z,15Z)/0:0); NAD; NADH; PA(18:4(6Z,9Z,12Z,15Z)/18:0); Phosphate; Stearidonoyl-CoA; Stearoyl-CoA; TG(18:4(6Z,9Z,12Z,15Z)/18:0/20:4(8Z,11Z,14Z,17Z)); Water

References
PMID 16305752, PMID 16276094, PMID 11860120, PMID 19393038, PMID 11827942, PMID 12077321